Folate Biosynthesis in an organism or community that the file does not name
Subsystem of 2016_01_15_wt_biomass_reduction (marichards/methanococcus), a genome-scale metabolic model of an organism or community that the file does not name. It holds 6 reactions and 3 genes.

reaction | equation | compartment | EC | gene rule | PMID
GTP 7,8-8,9-dihydrolase | H2O + GTP -> Formamidopyrimidine nucleoside triphosphate | cytosol | 3.5.4.16 | mmp0034 | -
Formamidopyrimidine nucleoside triphosphate 7,8-8,9-dihydrolase | H2O + Formamidopyrimidine nucleoside triphosphate <-> H+ + 2,5-Diaminopyrimidine nucleoside triphosphate + Formate | cytosol | 3.5.4.16 | mmp0034 | -
GTP 7,8-8,9-dihydrolase | 2,5-Diaminopyrimidine nucleoside triphosphate <-> 2,5-Diamino-6-(5'-triphosphoryl-3',4'-trihydroxy-2'-oxopentyl)- amino-4-oxopyrimidine | cytosol | 3.5.4.16, 6.-.-.- | mmp0034 | -
2-Amino-4-hydroxy-6-(erythro-1,2,3-trihydroxypropyl) | 2,5-Diamino-6-(5'-triphosphoryl-3',4'-trihydroxy-2'-oxopentyl)- amino-4-oxopyrimidine -> H2O + 7,8-Dihydroneopterin 3'-triphosphate | cytosol | 3.5.4.16 | mmp0034 | -
GTP 7,8-8,9-dihydrolase | H2O + GTP -> H+ + Formate + 7,8-Dihydroneopterin 3'-triphosphate | cytosol | 3.5.4.16 | mmp0034 | -
dUTP nucleotidohydrolase | H2O + dUTP -> PPi + dUMP | cytosol | 3.6.1.19, 3.6.1.23 | mmp1075 or mmp1426 | -